ethanolamine utilization in [Clostridium] innocuum
Subsystem of Clostridium_innocuum_HFG2 (aitorres2/Analysis-of-Metabolic-Interactions-in-a-Synthetic-Consortium-Including-Butyrogenic-Gut-Microbes), a genome-scale metabolic model of [Clostridium] innocuum. It holds 21 reactions and 5 genes.

reaction | equation | compartment | EC | gene rule | PMID
rxn00225_c0: ATP:acetate phosphotransferase | ATP + Acetate <-> ADP + Acetylphosphate | cytosol | 2.7.2.15, 2.7.2.1 | contig_3_17228_18412 | -
rxn00173_c0: acetyl-CoA:phosphate acetyltransferase | Phosphate + Acetyl-CoA <-> CoA + Acetylphosphate | cytosol | 2.3.1.8 | contig_49_24209_23253 or contig_5_68079_67129 or contig_53_257834_258751 | -
rxn00543_c0: Ethanol:NAD+ oxidoreductase | NAD + Ethanol <-> H+ + NADH + Acetaldehyde | cytosol | 1.1.1.1 | contig_46_54014_52830 | -
rxn00171_c0: acetaldehyde:NAD+ oxidoreductase (CoA-acetylating) | NAD + CoA + Acetaldehyde <-> H+ + NADH + Acetyl-CoA | cytosol | 1.2.1.10 | - | -
rxn00763_c0: Glycerol:NAD+ oxidoreductase | NAD + Glycerol <-> H+ + NADH + D-Glyceraldehyde | cytosol | 1.1.1.1 | contig_46_54014_52830 | -
rxn00869_c0: butanal:NAD+ oxidoreductase (CoA-acylating) | NAD + CoA + Butanal <-> H+ + NADH + Butyryl-CoA | cytosol | 1.2.1.10 | - | -
rxn01530_c0: Retinol:NAD+ oxidoreductase | NAD + Retinol <-> H+ + NADH + Retinal | cytosol | 1.1.1.1 | contig_46_54014_52830 | -
rxn01710_c0: Propane-1,3-diol:NAD+ 1-oxidoreductase | H+ + NADH + Propanal <-> NAD + Optal | cytosol | 1.1.1.1 | contig_46_54014_52830 | -
rxn01902_c0: Phenylethylalcohol:NAD+ oxidoreductase | NAD + 2-phenylethanol <-> H+ + NADH + alpha-Tolualdehyde | cytosol | 1.1.1.1 | contig_46_54014_52830 | -
rxn02996_c0: 4-Hydroxyphenylethanol:NAD+ oxidoreductase | NAD + Tyrosol <-> H+ + NADH + 4-Hydroxyphenylacetaldehyde | cytosol | 1.1.1.1 | contig_46_54014_52830 | -
rxn03282_c0: rxn03282 | NAD + 5beta-Cholestane-3alpha,7alpha,26-triol <-> H+ + NADH + 3alpha,7alpha-Dihydroxy-5beta-cholestan-26-al | cytosol | 1.1.1.1 | contig_46_54014_52830 | -
rxn03333_c0: 3,4-Dihydroxyphenylethyleneglycol:NAD+ oxidoreductase | NAD + 3,4-Dihydroxyphenylethyleneglycol <-> H+ + NADH + 3,4-Dihydroxymandelaldehyde | cytosol | 1.1.1.1 | contig_46_54014_52830 | -
rxn03955_c0: 3-Methylbutanol:NAD(P) oxidoreductase | NAD + Isoamyl alcohol <-> H+ + NADH + 3-Methylbutanal | cytosol | 1.1.1.1 | contig_46_54014_52830 | -
rxn04726_c0: 1-hydroxymethylnaphthalene:NAD+ oxidoreductase | NAD + 1-Naphthalenemethanol <-> H+ + NADH + 1-Naphthaldehyde | cytosol | 1.1.1.1 | contig_46_54014_52830 | -
rxn04736_c0: (2-naphthyl)methanol:NAD+ oxidoreductase | NAD + (2-Naphthyl)methanol <-> H+ + NADH + 2-Naphthaldehyde | cytosol | 1.1.1.1 | contig_46_54014_52830 | -
rxn04908_c0: Trichloroethanol:NAD+ oxidoreductase | H+ + NADH + Chloral hydrate -> H2O + NAD + Trichloroethanol | cytosol | 1.1.1.1 | contig_46_54014_52830 | -
rxn11809_c0: alcophosphamide:NAD+ oxidoreductase | H+ + NADH + Aldophosphamide <-> NAD + Alcophosphamide | cytosol | 1.1.1.1 | contig_46_54014_52830 | -
rxn11834_c0: 2-phenyl-1,3-propanediol monocarbamate:NAD+ oxidoreductase | NAD + 2-Phenyl-1,3-propanediol monocarbamate <-> H+ + NADH + 3-Carbamoyl-2-phenylpropionaldehyde | cytosol | 1.1.1.1 | contig_46_54014_52830 | -
rxn11838_c0: 4-hydroxy-5-phenyltetrahydro-1,3-oxazin-2-one:NAD+ oxidoreductase | NAD + 4-Hydroxy-5-phenyltetrahydro-1,3-oxazin-2-one <-> H+ + NADH + 5-Phenyl-1,3-oxazinane-2,4-dione | cytosol | 1.1.1.1 | contig_46_54014_52830 | -
rxn14054_c0: trans-3-Chloro-2-propene-1-ol:NAD+ oxidoreductase | NAD + trans-3-Chloro-2-propene-1-ol <-> H+ + NADH + 3-Chloroallyl aldehyde | cytosol | 1.1.1.1 | contig_46_54014_52830 | -
rxn14089_c0: cis-3-Chloro-2-propene-1-ol:NAD+ oxidoreductase | NAD + cis-3-Chloro-2-propene-1-ol <-> H+ + NADH + cis-3-Chloroallyl aldehyde | cytosol | 1.1.1.1 | contig_46_54014_52830 | -

Genes: contig_49_24209_23253, contig_5_68079_67129, contig_53_257834_258751, contig_3_17228_18412, contig_46_54014_52830